Cardiolipin Biosynthesis CL(i-12:0/a-13:0/i-17:0/a-21:0)[rac] (SMP0357147)

Organism: Homo sapiens
Category: Metabolite Pathway / Metabolic

Summary
Cardiolipin (CL) is an important component of the inner mitochondrial membrane where it constitutes about 20% of the total lipid composition. It is essential for the optimal function of numerous enzymes that are involved in mitochondrial energy metabolism (Wikipedia). Cardiolipin biosynthesis occurs mainly in the mitochondria, but there also exists an alternative synthesis route for CDP-diacylglycerol that takes place in the endoplasmic reticulum. This second route may supplement this pathway. All membrane-localized enzymes are coloured dark green in the image. First, dihydroxyacetone phosphate (or glycerone phosphate) from glycolysis is used by the cytosolic enzyme glycerol-3-phosphate dehydrogenase [NAD(+)] to synthesize sn-glycerol 3-phosphate. Second, the mitochondrial outer membrane enzyme glycerol-3-phosphate acyltransferase esterifies an acyl-group to the sn-1 position of sn-glycerol 3-phosphate to form 1-acyl-sn-glycerol 3-phosphate (lysophosphatidic acid or LPA). Third, the enzyme 1-acyl-sn-glycerol-3-phosphate acyltransferase converts LPA into phosphatidic acid (PA or 1,2-diacyl-sn-glycerol 3-phosphate) by esterifying an acyl-group to the sn-2 position of the glycerol backbone. PA is then transferred to the inner mitochondrial membrane to continue cardiolipin synthesis. Fourth, magnesium-dependent phosphatidate cytidylyltransferase catalyzes the conversion of PA into CDP-diacylglycerol. Fifth, CDP-diacylglycerol--glycerol-3-phosphate 3-phosphatidyltransferase synthesizes phosphatidylglycerophosphate (PGP). Sixth, phosphatidylglycerophosphatase and protein-tyrosine phosphatase dephosphorylates PGP to form phosphatidylglycerol (PG). Last, cardiolipin synthase catalyzes the synthesis of cardiolipin by transferring a phosphatidyl group from a second CDP-diacylglycerol to PG. It requires a divalent metal cation cofactor.

Reactions among these elements
1. Dihydroxyacetone phosphate + NADH => Glycerol 3-phosphate + NAD; catalysed by Glycerol-3-phosphate dehydrogenase [NAD(+)], cytoplasmic (GPD1)
2. Isododecanoyl-CoA + Glycerol 3-phosphate => Coenzyme A + LysoPA(i-12:0/0:0); catalysed by Glycerol-3-phosphate acyltransferase (GPAM)
3. LysoPA(i-12:0/0:0) + Anteisotridecanoyl-CoA => PA(i-12:0/a-13:0) + Coenzyme A; catalysed by 1-Acyl-sn-glycerol-3-phosphate acyltransferase epsilon (AGPAT5)
4. Cytidine triphosphate + PA(i-12:0/a-13:0) => Pyrophosphate + CDP-DG(i-12:0/a-13:0); catalysed by Phosphatidate cytidylyltransferase 2 (CDS2)
5. CDP-DG(i-12:0/a-13:0) + Glycerol 3-phosphate => PGP(i-12:0/a-13:0) + Cytidine monophosphate; catalysed by CDP-diacylglycerol--glycerol-3-phosphate 3-phosphatidyltransferase, mitochondrial (PGS1)

Proteins
Glycerol-3-phosphate dehydrogenase [NAD(+)], cytoplasmic (GPD1, P21695); 1-Acyl-sn-glycerol-3-phosphate acyltransferase epsilon (AGPAT5, Q9NUQ2); Phosphatidate cytidylyltransferase 2 (CDS2, O95674); CDP-diacylglycerol--glycerol-3-phosphate 3-phosphatidyltransferase, mitochondrial (PGS1, Q32NB8); Phosphatidylglycerophosphatase and protein-tyrosine phosphatase 1 (PTPMT1, Q8WUK0); Cardiolipin synthase (CRLS1, Q9UJA2); Glycerol-3-phosphate acyltransferase

Genes in the diagram
GPAM

Metabolites
Anteisotridecanoyl-CoA; CDP-DG(i-12:0/a-13:0); CDP-DG(i-17:0/a-21:0); Coenzyme A; Cytidine monophosphate; Cytidine triphosphate; Dihydroxyacetone phosphate; Glycerol 3-phosphate; Hydrogen Ion; Isododecanoyl-CoA; LysoPA(i-12:0/0:0); NAD; NADH; PA(i-12:0/a-13:0); PG(16:0/16:0); PGP(i-12:0/a-13:0); Phosphate; Pyrophosphate; Water

References
PMID 16678169, PMID 21173190, PMID 22409430, PMID 16460752, PMID 24549054, PMID 7772607, PMID 14702039, PMID 17974005